The Consensus Genome-Scale Metabolic Model of Yeast (hongzhonglu/digital_cell_course): Ubiquinone and other terpenoid-quinone biosynthesis
Organism: Saccharomyces cerevisiae S288C
4 reactions and 1 gene.

1. 4-hydroxybenzoate formation
   4-hydroxybenzoyl-CoA + H2O → 4-hydroxybenzoate + CoA + H+  (mitochondrion)
   Evidence: PMID 11583838

2. geranylgeranyltranstransferase
   geranylgeranyl diphosphate + isopentenyl diphosphate → diphosphate + pentaprenyl diphosphate  (cytoplasm)
   Evidence: PMID 15792955

3. chorismate pyruvate lyase
   chorismate → 4-hydroxybenzoate + pyruvate  (cytoplasm)

4. NADPH2:quinone oxidoreductase, EC 1.6.5.5
   H+ + NADPH + 2 quinone ⇌ NADP(+) + 2 1,4-benzosemiquinone  (cytoplasm)
   Genes: ZTA1
   Note: added after new annotation (PR #142)